One subsystem of blankName (saracardoso/Metabolic_Models), a genome-scale metabolic model of Homo sapiens: 21 reactions and 45 genes.

1. MAR00153, EC 6.2.1.17, 6.2.1.1, 3.1.2.2
   ATP + CoA + propanoate => AMP + PPi + propanoyl-CoA  (cytosol)
   Genes: ACSS3 or ACSS2 or ACSS1
   Evidence: PMID 11013297, 11013297, 10843999, 11150295, 1924964, 2009071, 7341659 Closed in the default model.

2. MAR04331, EC 6.2.1.17, 6.2.1.1
   AMP + H+ + propanoyl-CoA => CoA + propinol adenylate  (cytosol)
   Genes: ACSS3 or ACSS2 or ACSS1
   Evidence: PMID 10843999, 1924964, 2009071, 2884217, 7341659 Closed in the default model.

3. MAR08078
   H2O + OAA + propanoyl-CoA => 2-methylcitrate + CoA + H+  (cytosol)

4. MAR03800, EC 1.2.7.2
   2-oxobutyrate + CoA + NAD+ => CO2 + NADH + propanoyl-CoA  (mitochondria)
   Genes: BCKDHB and DLD and DBT and BCKDHA
   Evidence: PMID 2649080, 283398, 3718468, 9381974

5. MAR03212, EC 1.3.99.3
   FAD + propanoyl-CoA => acrylyl-CoA + FADH2  (mitochondria)
   Genes: ACAD10 or ACADM or ACADS or ACAD8 or ACAD9 or ACADSB or ACAD11 Closed in the default model.

6. MAR03797, EC 6.2.1.17
   AMP + PPi + propanoyl-CoA => ATP + CoA + propanoate  (mitochondria)
   Genes: ACSS3 or ACSS2 or ACSS1
   Evidence: PMID 10843999, 11150295, 1924964, 2009071, 7341659 Closed in the default model.

7. MAR04460, EC 6.2.1.1, 6.2.1.17
   ATP + H+ + propanoate => PPi + propinol adenylate  (mitochondria)
   Genes: ACSS3 or ACSS2 or ACSS1
   Evidence: PMID 10843999, 1924964, 2009071, 2884217, 7341659 Closed in the default model.

8. Formation of 2-Methyl-3-Oxo-Valeryl Coa, EC 2.3.1.9
   2 propanoyl-CoA <=> CoA + 2-Methyl-3-Oxo-Valeryl Coenzyme A  (mitochondria)
   Genes: ACAT1

9. Formation of 2-Methyl-3-Oxo-Valerate
   H2O + 2-Methyl-3-Oxo-Valeryl Coenzyme A => CoA + H+ + 2-Methyl-3-Oxo-Valerate  (mitochondria)

10. MAR04105, EC 4.1.1.9
   H+ + malonyl-CoA => acetyl-CoA + CO2  (cytosol)
   Genes: MLYCD
   Evidence: PMID 101148, 10455107, 15003260, 4180063, 4731972, 5578610, 9869665

11. MAR04106, EC 4.1.1.9
   H+ + malonyl-CoA => acetyl-CoA + CO2  (mitochondria)
   Genes: MLYCD
   Evidence: PMID 101148, 10455107, 15003260, 4180063, 4731972, 5578610, 9869665

12. MAR04107, EC 4.1.1.9
   H+ + malonyl-CoA => acetyl-CoA + CO2  (peroxisome)
   Genes: MLYCD
   Evidence: PMID 101148, 10455107, 15003260, 4180063, 4731972, 5578610, 9869665

13. MAR04459, EC 6.2.1.1, 6.2.1.17
   ATP + H+ + propanoate => PPi + propinol adenylate  (cytosol)
   Genes: ACSS3 or ACSS2 or ACSS1
   Evidence: PMID 10843999, 1924964, 2009071, 2884217, 7341659 Closed in the default model.

14. MAR04464, EC 4.1.1.4
   acetoacetate + H+ => acetone + CO2  (mitochondria)
   Evidence: PMID 4076528, 4624981, 963888

15. MAR04741, EC 3.1.2.4
   3-hydroxypropionyl-CoA + H2O => CoA + H+ + hydracrylate  (mitochondria)
   Genes: HIBCH
   Evidence: PMID 10989434, 8188708, 8824301

16. MAR04497, EC 1.1.1.59
   hydracrylate + NAD+ => 3-oxopropanoate + H+ + NADH  (mitochondria)
   Genes: DHCR24
   Evidence: PMID 13672942

17. MAR04282, EC 1.2.1.18, 1.2.1.27
   3-oxopropanoate + CoA + NAD+ => acetyl-CoA + CO2 + NADH  (mitochondria)
   Genes: ALDH6A1
   Evidence: PMID 10989432, 1527093, 2768248, 4285894

18. MAR09803
   2 H+ + malonyl-CoA + NADPH => H2O + NADP+ + 3-oxopropionyl-CoA  (mitochondria) Closed in the default model.

19. MAR09804, EC 1.1.1.-
   3-hydroxypropionyl-CoA + NADP+ => H+ + NADPH + 3-oxopropionyl-CoA  (mitochondria)
   Genes: HSD17B14 or HSD3B7 or DHRS2 or HTATIP2 or RDH10 or MDH1B or RDH12 or CBR4 or CTBP1 or RDH13 or BDH2 or HSD11B1L or SDR9C7 or SDR16C5 or HSD11B2 or SDR42E2 or SDR42E1 or WWOX or AKR1C1 or ADH5 or AKR1B10 or HSD17B11 or AKR1C4 or HSD17B8 or AKR1B15 or RDH14 Closed in the default model.

20. Acetate Coenzyme A Ligase (ADP-Forming), EC 6.2.1.13
   ATP + CoA + propanoate => ADP + Pi + propanoyl-CoA  (cytosol)
   Genes: ACSS2
   Evidence: PMID 10843999 Closed in the default model.

21. Formation of 2-Methyl-3-Hydroxy-Valerate
   H+ + NADH + 2-Methyl-3-Oxo-Valerate <=> NAD+ + 2-Methyl-3-Hydroxy-Valerate  (cytosol)

Subsystem: Propanoate metabolism